Vitamin B6 metabolism in Lactobacillus equicursoris DSM 19284 = JCM 14600 = CIP 110162
Subsystem of Lactobacillus equicursoris DSM 19284 = JCM 14600 = CIP 110162 (Tjmoutinho/Lactobacillus), a genome-scale metabolic model of Lactobacillus equicursoris DSM 19284 = JCM 14600 = CIP 110162. It holds 7 reactions and 5 genes.
The model file names no subsystems; reactions are grouped by the subsystem or pathway that their identifiers have in BiGG, VMH, KEGG or MetaCyc, so a group may be only a fragment of its pathway.

- H2O + NAD + D-Erythrose4-phosphate -> NADH + 2 H+ + 4-Phosphoerythronate in the cytosol. D-erythrose 4-phosphate:NAD+ oxidoreductase (EC 1.2.1.72), encoded by 1293597_._4_._peg_._78.
- ATP + Pyridoxal <-> ADP + Pyridoxal phosphate + H+ in the cytosol. ATP:pyridoxal 5'-phosphotransferase (EC 2.7.1.35), encoded by 1293597_._4_._peg_._1636 or 1293597_._4_._peg_._941.
- H2O + 4-(Phosphonooxy)-threonine -> Phosphate + 4-Hydroxy-L-threonine in the cytosol. O-Phospho-4-hydroxy-L-threonine phospho-lyase (adding water) (EC 4.2.3.1), encoded by 1293597_._4_._peg_._940.
- ATP + Pyridoxol <-> ADP + H+ + Pyridoxine phosphate in the cytosol. ATP:pyridoxine 5'-phosphotransferase (EC 2.7.1.-, 2.7.1.35), encoded by 1293597_._4_._peg_._1636 or 1293597_._4_._peg_._941.
- ATP + PM <-> ADP + H+ + Pyridoxamine phosphate in the cytosol. ATP:pyridoxal 5'-phosphotransferase (EC 2.7.1.35), encoded by 1293597_._4_._peg_._1636 or 1293597_._4_._peg_._941.
- 2-Oxoglutarate + 4-(Phosphonooxy)-threonine <-> L-Glutamate + 2-Oxo-3-hydroxy-4-phosphobutanoate in the cytosol. O-Phospho-4-hydroxy-L-threonine:2-oxoglutarate aminotransferase (EC 2.6.1.52), encoded by 1293597_._4_._peg_._1296.
- L-Glutamine + Glyceraldehyde3-phosphate + D-Ribulose5-phosphate -> 3 H2O + Phosphate + Pyridoxal phosphate + L-Glutamate + H+ in the cytosol. Pyridoxal 5-phosphate synthase, no gene assigned.

Genes: 1293597_._4_._peg_._78, 1293597_._4_._peg_._1636, 1293597_._4_._peg_._941, 1293597_._4_._peg_._940, 1293597_._4_._peg_._1296